Galactose metabolism in Cyclobacterium marinum (strain ATCC 25205 / DSM 745)
Subsystem of Path2Models BMID000000140489, a genome-scale metabolic model of Cyclobacterium marinum (strain ATCC 25205 / DSM 745). It holds 14 reactions and 20 genes.
The model assigns no subsystems; reactions are grouped by the KEGG pathway of their KEGG reaction, so a group may be only a fragment of its pathway. Arrows are two-way because the pipeline did not curate directions.

reaction | equation | compartment | EC | gene rule | PMID
MNXR14890_i: ATP:alpha-D-glucose 6-phosphotransferase | H(+) + alpha-D-glucose 6-phosphate(2-) + ADP <-> ATP + alpha-D-glucose | intracellular | 2.7.1.1, 2.7.1.2 | Cycma_0421 or Cycma_2059 or Cycma_3940 or Cycma_2713 | -
MNXR14892_i: alpha-D-Glucose 6-phosphate phosphohydrolase | H2O + alpha-D-glucose 6-phosphate(2-) <-> phosphate + alpha-D-glucose | intracellular | 3.1.3.9 | Cycma_0421 or Cycma_2059 or Cycma_2713 or Cycma_3940 | -
MNXR4173_i: ATP:D-tagatose-6-phosphate 1-phosphotransferase | H(+) + D-tagatose 1,6-bisphosphate + ADP <-> ATP + D-tagatofuranose 6-phosphate(2-) | intracellular | 2.7.1.11, 2.7.1.144, 2.7.1.145, 2.7.1.56 | Cycma_0525 or Cycma_3720 or Cycma_4556 | -
MNXR59463_i: CTP:D-Tagatose 6-phosphate 1-phosphotransferase | 2 H(+) + D-tagatose 1,6-bisphosphate + CDP <-> CTP(3-) + D-tagatofuranose 6-phosphate(2-) | intracellular | 2.7.1.11 | Cycma_0525 or Cycma_3720 or Cycma_4556 | -
MNXR59464_i: UTP:D-Tagatose 6-phosphate 1-phosphotransferase | 2 H(+) + D-tagatose 1,6-bisphosphate + UDP <-> UTP (3-) + D-tagatofuranose 6-phosphate(2-) | intracellular | 2.7.1.11 | Cycma_0525 or Cycma_3720 or Cycma_4556 | -
MNXR59465_i: ITP:D-Tagatose 6-phosphate 1-phosphotransferase | 2 H(+) + D-tagatose 1,6-bisphosphate + IDP <-> ITP(3-) + D-tagatofuranose 6-phosphate(2-) | intracellular | 2.7.1.11 | Cycma_0525 or Cycma_3720 or Cycma_4556 | -
MNXR55928_i: sucrose glucohydrolase | sucrose + H2O <-> beta-D-fructofuranose + D-glucopyranose | intracellular | 3.2.1.10, 3.2.1.20, 3.2.1.26, 3.2.1.48 | Cycma_1863 or Cycma_3413 or Cycma_3867 | -
MNXR55998_i: UDP-glucose 4-epimerase | UDP-D-glucose(2-) <-> UDP-alpha-D-galactose | intracellular | 5.1.3.2 | Cycma_2926 or MetaCyc_GHDK_2966_MONOMER | -
MNXR56013_i: UDP-glucose:alpha-D-galactose-1-phosphate uridylyltransferase | alpha-D-galactose 1-phosphate(2-) + UDP-D-glucose(2-) <-> alpha-D-glucose 1-phosphate(2-) + UDP-alpha-D-galactose | intracellular | 2.7.7.12 | - | -
MNXR34277_i: alpha-D-Glucose 1-phosphate 1,6-phosphomutase | alpha-D-glucose 6-phosphate(2-) <-> alpha-D-glucose 1-phosphate(2-) | intracellular | 5.4.2.10, 5.4.2.2, 5.4.2.5, 5.4.2.6, 5.4.2.8 | MetaCyc_GHDK_1096_MONOMER or MetaCyc_GHDK_5031_MONOMER | -
MNXR32659_i: ATP:D-galactose 1-phosphotransferase | H(+) + alpha-D-galactose 1-phosphate(2-) + ADP <-> ATP + D-galactopyranose | intracellular | 2.7.1.6 | Cycma_1946 | -
MNXR59222_i: Galactan galactohydrolase | H2O + galactan <-> galactan + D-galactopyranose | intracellular | 3.2.1.23 | Cycma_2141 | -
MNXR33792_i: ATP:2-dehydro-3-deoxy-galactonokinase | H(+) + ADP + 6-phosphonato-2-dehydro-3-deoxy-D-galactate(3-) <-> 2-dehydro-3-deoxy-D-galactonate + ATP | intracellular | 2.7.1.58 | Cycma_4411 or MetaCyc_GHDK_4457_MONOMER | -
MNXR2500_i: D-Galactonate hydro-lyase | D-galactonate <-> 2-dehydro-3-deoxy-D-galactonate + H2O | intracellular | 4.2.1.6 | Cycma_0889 or Cycma_4135 | -